One subsystem of HB (cumbof/muODE), a genome-scale metabolic model of an organism or community that the file does not name: 51 reactions and 3 genes.

reaction | equation | compartment | EC | gene rule | PMID
Succinyl-CoA:acetyl-CoA C-acyltransferase | CoA + 3-Oxoadipyl-CoA => Acetyl-CoA + Succinyl-CoA | cytosol | 2.3.1.16, 2.3.1.9 | DS996842_1_126 or DS996842_1_127 | -
acetyl-CoA:propanoyl-CoA 2-C-acetyltransferase | Acetyl-CoA + Propionyl-CoA <=> CoA + 2-Methylacetoacetyl-CoA | cytosol | 2.3.1.16, 2.3.1.9 | DS996842_1_126 or DS996842_1_127 | -
butanoyl-CoA:acetyl-CoA C-butanoyltransferase | Acetyl-CoA + Butyryl-CoA <=> CoA + 3-Oxohexanoyl-CoA | cytosol | 2.3.1.16, 2.3.1.9 | DS996842_1_126 or DS996842_1_127 | -
(S)-Hydroxyhexanoyl-CoA:NAD+ oxidoreductase | NAD + (S)-Hydroxyhexanoyl-CoA <=> H+ + NADH + 3-Oxohexanoyl-CoA | cytosol | 1.1.1.35 | DS996842_1_131 | -
Octanoyl-CoA:acetyl-CoA C-acyltransferase | Acetyl-CoA + Octanoyl-CoA <=> CoA + 3-Oxodecanoyl-CoA | cytosol | 2.3.1.16, 2.3.1.9 | DS996842_1_126 or DS996842_1_127 | -
(S)-Hydroxydecanoyl-CoA:NAD+ oxidoreductase | NAD + (S)-Hydroxydecanoyl-CoA <=> H+ + NADH + 3-Oxodecanoyl-CoA | cytosol | 1.1.1.35 | DS996842_1_131 | -
myristoyl-CoA:acetylCoA C-myristoyltransferase | Acetyl-CoA + Myristoyl-CoA <=> CoA + 3-Oxopalmitoyl-CoA | cytosol | 2.3.1.16, 2.3.1.9 | DS996842_1_126 or DS996842_1_127 | -
(S)-3-Hydroxyhexadecanoyl-CoA:NAD+ oxidoreductase | NAD + (S)-3-Hydroxyhexadecanoyl-CoA <=> H+ + NADH + 3-Oxopalmitoyl-CoA | cytosol | 1.1.1.35 | DS996842_1_131 | -
Decanoyl-CoA:acetyl-CoA C-acyltransferase | Acetyl-CoA + Decanoyl-CoA <=> CoA + 3-Oxododecanoyl-CoA | cytosol | 2.3.1.16, 2.3.1.9 | DS996842_1_126 or DS996842_1_127 | -
(S)-3-Hydroxydodecanoyl-CoA:NAD+ oxidoreductase | NAD + (S)-3-Hydroxydodecanoyl-CoA <=> H+ + NADH + 3-Oxododecanoyl-CoA | cytosol | 1.1.1.35 | DS996842_1_131 | -
Hexanoyl-CoA:acetyl-CoA C-acyltransferase | Acetyl-CoA + Hexanoyl-CoA <=> CoA + 3-Oxooctanoyl-CoA | cytosol | 2.3.1.16, 2.3.1.9 | DS996842_1_126 or DS996842_1_127 | -
(S)-Hydroxyoctanoyl-CoA:NAD+ oxidoreductase | NAD + (S)-Hydroxyoctanoyl-CoA <=> H+ + NADH + 3-Oxooctanoyl-CoA | cytosol | 1.1.1.35 | DS996842_1_131 | -
rxn03796 | CoA + Benzoyl acetyl-CoA <=> H+ + Acetyl-CoA + Benzoyl-CoA | cytosol | 2.3.1.16, 2.3.1.9 | DS996842_1_126 or DS996842_1_127 | -
Acyl-CoA:acetyl-CoA C-acyltransferase | Acetyl-CoA + Acyl-CoA <=> CoA + 3-Oxoacyl-CoA | cytosol | 2.3.1.16, 2.3.1.9 | DS996842_1_126 or DS996842_1_127 | -
(3S)-3-Hydroxyacyl-CoA:NAD+ oxidoreductase | NAD + (S)-3-Hydroxyacyl-CoA <=> H+ + NADH + 3-Oxoacyl-CoA | cytosol | 1.1.1.35 | DS996842_1_131 | -
Lauroyl-CoA:acetyl-CoA C-acyltransferase | Acetyl-CoA + Lauroyl-CoA <=> CoA + 3-Oxotetradecanoyl-CoA | cytosol | 2.3.1.16, 2.3.1.9 | DS996842_1_126 or DS996842_1_127 | -
(S)-3-Hydroxytetradecanoyl-CoA:NAD+ oxidoreductase | H+ + NADH + 3-Oxotetradecanoyl-CoA => NAD + (S)-3-Hydroxytetradecanoyl-CoA | cytosol | 1.1.1.35 | DS996842_1_131 | -
(S)-3-Hydroxytetradecanoyl-CoA hydro-lyase | (S)-3-Hydroxytetradecanoyl-CoA <=> H2O + (2E)-Tetradecenoyl-CoA | cytosol | 4.2.1.74 | - | -
rxn07681 | Acetyl-CoA + OPC6-CoA <=> CoA + 3-Oxo-OPC8-CoA | cytosol | 2.3.1.16, 2.3.1.9 | DS996842_1_126 or DS996842_1_127 | -
rxn07680 | NAD + 3-Hydroxy-OPC8-CoA <=> H+ + NADH + 3-Oxo-OPC8-CoA | cytosol | 1.1.1.35 | DS996842_1_131 | -
rxn07685 | Acetyl-CoA + OPC4-CoA <=> CoA + 3-Oxo-OPC6-CoA | cytosol | 2.3.1.16, 2.3.1.9 | DS996842_1_126 or DS996842_1_127 | -
rxn07684 | NAD + 3-Hydroxy-OPC6-CoA <=> H+ + NADH + 3-Oxo-OPC6-CoA | cytosol | 1.1.1.35 | DS996842_1_131 | -
rxn07689 | Acetyl-CoA + (+)-7-Isojasmonic acid CoA <=> CoA + 3-Oxo-OPC4-CoA | cytosol | 2.3.1.16, 2.3.1.9 | DS996842_1_126 or DS996842_1_127 | -
rxn07688 | NAD + 3-Hydroxy-OPC4-CoA <=> H+ + NADH + 3-Oxo-OPC4-CoA | cytosol | 1.1.1.35 | DS996842_1_131 | -
rxn07727 | Acetyl-CoA + (4Z,7Z,10Z,13Z,16Z,19Z)-Docosahexaenoyl-CoA <=> CoA + (6Z,9Z,12Z,15Z,18Z,21Z)-3-Oxotetracosahexa-6,9,12,15,18,21-enoyl-CoA | cytosol | 2.3.1.16, 2.3.1.9 | DS996842_1_126 or DS996842_1_127 | -
rxn07743 | Acetyl-CoA + (4Z,7Z,10Z,13Z,16Z)-Docosapentaenoyl-CoA <=> CoA + (6Z,9Z,12Z,15Z,18Z)-3-Oxotetracosapenta-6,9,12,15,18-enoyl-CoA | cytosol | 2.3.1.16, 2.3.1.9 | DS996842_1_126 or DS996842_1_127 | -
7-methyl-3-oxo-6-octenoyl-CoA:acetyl-CoA C-acyltransferase | CoA + 7-Methyl-3-oxo-6-octenoyl-CoA <=> Acetyl-CoA + 5-Methylhex-4-enoyl-CoA | cytosol | 2.3.1.16, 2.3.1.9 | DS996842_1_126 or DS996842_1_127 | -
3-methylcrotonyl-CoA:acetyl-CoA C-acyltransferase | CoA + 5-Methyl-3-oxo-4-hexenoyl-CoA <=> H+ + Acetyl-CoA + Dimethylacryloyl-CoA | cytosol | 2.3.1.16, 2.3.1.9 | DS996842_1_126 or DS996842_1_127 | -
(S)-3-Hydroxybutanoyl-CoA:NAD+ oxidoreductase | NAD + (S)-3-Hydroxybutyryl-CoA <=> H+ + NADH + Acetoacetyl-CoA | cytosol | 1.1.1.35 | DS996842_1_131 | -
3-Hydroxypropionyl-CoA hydro-lyase | 3-Hydroxypropanoyl-CoA <=> H2O + Acrylyl-CoA | cytosol | 4.2.1.116 | - | -
(S)-3-Hydroxydodecanoyl-CoA hydro-lyase | (S)-3-Hydroxydodecanoyl-CoA <=> H2O + (2E)-Dodecenoyl-CoA | cytosol | 4.2.1.74 | - | -
(2S,3S)-3-Hydroxy-2-methylbutanoyl-CoA hydro-liase | 2-methyl-3-hydroxy-butyryl-CoA <=> H2O + Tiglyl-CoA | cytosol | 4.2.1.150 | - | -
(S)-3-Hydroxyisobutyryl-CoA hydro-lyase | H2O + Methacrylyl-CoA <=> (S)-3-Hydroxyisobutyryl-CoA | cytosol | 4.2.1.150 | - | -
(S)-3-Hydroxyhexadecanoyl-CoA hydro-lyase | (S)-3-Hydroxyhexadecanoyl-CoA <=> H2O + (2E)-Hexadecenoyl-CoA | cytosol | 4.2.1.74 | - | -
(S)-Hydroxydecanoyl-CoA hydro-lyase | (S)-Hydroxydecanoyl-CoA <=> H2O + (2E)-Decenoyl-CoA | cytosol | 4.2.1.74 | - | -
(S)-Hydroxyoctanoyl-CoA hydro-lyase | (S)-Hydroxyoctanoyl-CoA <=> H2O + (2E)-Octenoyl-CoA | cytosol | 4.2.1.74 | - | -
(S)-Hydroxyhexanoyl-CoA hydro-lyase | (S)-Hydroxyhexanoyl-CoA <=> H2O + (2E)-Hexenoyl-CoA | cytosol | 4.2.1.74 | - | -
3alpha,7alpha,24-trihydroxy-5beta-cholestanoyl-CoA:NAD+ oxidoreductase | NAD + 3alpha,7alpha,24-Trihydroxy-5beta-cholestanoyl-CoA <=> H+ + NADH + 3alpha,7alpha-Dihydroxy-5beta-24-oxocholestanoyl-CoA | cytosol | 1.1.1.35 | DS996842_1_131 | -
acetyl-CoA C-acyltransferase, putative / 3-ketoacyl-CoA thiolase, putative | CoA + 3alpha,7alpha-Dihydroxy-5beta-24-oxocholestanoyl-CoA => Propionyl-CoA + Chenodeoxyglycocholoyl-CoA | cytosol | 2.3.1.16, 2.3.1.9 | DS996842_1_126 or DS996842_1_127 | -
3alpha,7alpha,12alpha,24-tetrahydroxy-5beta-cholestanoyl-CoA:NAD+ oxidoreductase | NAD + 3alpha,7alpha,12alpha,24-Tetrahydroxy-5beta-cholestanoyl-CoA <=> H+ + NADH + 3alpha,7alpha,12alpha-Trihydroxy-5beta-24-oxocholestanoyl-CoA | cytosol | 1.1.1.35 | DS996842_1_131 | -
3alpha,7alpha,12alpha,24-tetrahydroxy-5beta-cholestanoyl-CoA:NAD+ oxidoreductase | NAD + (24R,25R)-3alpha,7alpha,12alpha,24-Tetrahydroxy-5beta-cholestan-26- oyl-CoA <=> H+ + NADH + 3alpha,7alpha,12alpha-Trihydroxy-5beta-24-oxocholestanoyl-CoA | cytosol | 1.1.1.35 | DS996842_1_131 | -
(3S)-3-Hydroxyacyl-CoA:NAD+ oxidoreductase | NAD + (Hydroxymethylphenyl)succinyl-CoA <=> H+ + NADH + Benzoylsuccinyl-CoA | cytosol | 1.1.1.35 | DS996842_1_131 | -
(S)-3-hydroxyacyl-CoA:NAD+ oxidoreductase | H+ + NADH + 3-Oxoadipyl-CoA => NAD + (3S)-3-Hydroxyadipyl-CoA | cytosol | 1.1.1.35 | DS996842_1_131 | -
(3S)-3-Hydroxyacyl-CoA hydro-lyase | (S)-3-Hydroxyacyl-CoA <=> H2O + trans-2-Enoyl-CoA | cytosol | 4.2.1.74 | - | -
rxn07679 | 3-Hydroxy-OPC8-CoA <=> H2O + trans-2-Enoyl-OPC8-CoA | cytosol | 4.2.1.74 | - | -
rxn07683 | 3-Hydroxy-OPC6-CoA <=> H2O + trans-2-Enoyl-OPC6-CoA | cytosol | 4.2.1.74 | - | -
rxn07687 | 3-Hydroxy-OPC4-CoA <=> H2O + trans-2-Enoyl-OPC4-CoA | cytosol | 4.2.1.74 | - | -
3-hydroxy-5-methylhex-4-enoyl-CoA:NAD+ oxidoreductase | NAD + 3-Hydroxy-5-methylhex-4-enoyl-CoA <=> H+ + NADH + 5-Methyl-3-oxo-4-hexenoyl-CoA | cytosol | 1.1.1.35 | DS996842_1_131 | -
3-hydroxyacyl-CoA dehydrogenase (3-oxooctadecanoyl-CoA) | NAD + (S)-3-Hydroxyoctadecanoyl-CoA => H+ + NADH + 3-Oxostearoyl-CoA | cytosol | 1.1.1.35 | DS996842_1_131 | -
3-ketoacyl-CoA thiolase | CoA + 3-Oxostearoyl-CoA => H+ + Acetyl-CoA + Palmitoyl-CoA | cytosol | 2.3.1.16, 2.3.1.9 | DS996842_1_126 or DS996842_1_127 | -
3-Hydroxy-2-methylpropanoate:NAD+ oxidoreductase | NAD + (2R)-3-hydroxy-2-methylpropanoate <=> H+ + NADH + (2S)-2-methyl-3-oxopropanoate | cytosol | 1.1.1.35 | DS996842_1_131 | -

Genes: DS996842_1_126, DS996842_1_127, DS996842_1_131

Subsystem: benzoyl-CoA biosynthesis